denitrification_state (tracykuper/mimics): Alanine, aspartate and glutamate metabolism
Organism: Pseudomonas aeruginosa UCBPP-PA14
6 reactions and 9 genes.

1. Asparagine synthase (glutamine-hydrolysing), EC 6.3.5.4
   H2O + ATP + L-Aspartate + L-Glutamine → PPi + AMP + L-Glutamate + L-Asparagine + H+  (default)
   Genes: phzH [PA14_00640] or asnB [PA14_19370] or asnB [PA14_37560]

2. Glutamate racemase, EC 5.1.1.3
   L-Glutamate → D-Glutamate  (default)
   Genes: murI [PA14_61660]

3. Alanine racemase, EC 5.1.1.1
   L-Alanine → D-Alanine  (default)
   Genes: dadX [PA14_69990] or alr [PA14_65110]
   Note: *JAB 07/16/14 - corrected subsystem assignment; JAB 02/18/14 - PA4930 added as isozyme to improve gene essentiality predictions

4. D-Amino acid dehydrogenase, EC 1.4.99.1
   H2O + FAD + D-Alanine → NH3 + Pyruvate + FADH2  (default)
   Genes: dadA [PA14_70040]
   Note: *JAB 07/16/14 - corrected subsystem assignment; JAB 02/04/14 - MetaCyc indicates likely irreversibility

5. D-alanine-D-alanine ligase (reversible), EC 6.3.2.4
   ATP + 2 D-Alanine → ADP + Phosphate + H+ + Ala-Ala  (default)
   Genes: ddlB [PA14_57320] or ddlA [PA14_09600]
   Note: *JAB 07/16/14 - corrected subsystem assignment; JAB 02/03/14 - Metacyc indicates this direction is favored, removing reversible rxn13802 originally used in recon3

6. UDP-N-acetylmuramoyl-L-alanine synthetase, EC 6.3.2.8
   ATP + L-Alanine + UDP-MurNAc → ADP + Phosphate + H+ + UDP-N-acetylmuramoyl-L-alanine  (default)
   Genes: murC [PA14_57330]